One subsystem of The Consensus Genome-Scale Metabolic Model of Yeast (SysBioChalmers/yeast-GEM), a genome-scale metabolic model of Saccharomyces cerevisiae S288C: 39 reactions and 39 genes.

1. arginyl-tRNA synthetase, EC 6.1.1.19
   ATP + L-arginine + tRNA(Arg) -> AMP + Arg-tRNA(Arg) + diphosphate  (cytoplasm)
   Genes: YDR341C

2. arginyl-tRNA synthetase, EC 6.1.1.19
   ATP + L-arginine + tRNA(Arg) -> AMP + Arg-tRNA(Arg) + diphosphate  (mitochondrion)
   Genes: MSR1

3. Asparaginyl-tRNA synthetase, EC 6.1.1.22
   ATP + L-asparagine + tRNA(Asn) -> AMP + Asn-tRNA(Asn) + diphosphate  (cytoplasm)
   Genes: DED81
   Evidence: PMID 9605503

4. asparaginyl-tRNA synthetase, miotchondrial, EC 6.1.1.22
   ATP + L-asparagine + tRNA(Asn) -> AMP + Asn-tRNA(Asn) + diphosphate  (mitochondrion)
   Genes: SLM5
   Evidence: PMID 9605503

5. Aspartyl-tRNA synthetase, EC 6.1.1.12
   ATP + L-aspartate + tRNA(Asp) -> AMP + Asp-tRNA(Asp) + diphosphate  (cytoplasm)
   Genes: DPS1
   Evidence: PMID 3902099

6. Aspartyl-tRNA synthetase, EC 6.1.1.12
   ATP + L-aspartate + tRNA(Asp) -> AMP + Asp-tRNA(Asp) + diphosphate  (mitochondrion)
   Genes: MSD1
   Evidence: PMID 2668951

7. cysteinyl-tRNA synthetase, EC 6.1.1.16
   ATP + L-cysteine + tRNA(Cys) -> AMP + Cys-tRNA(Cys) + diphosphate  (cytoplasm)
   Genes: CRS1
   Evidence: PMID 9523015

8. glutaminyl-tRNA synthetase, EC 6.1.1.18
   ATP + L-glutamine + tRNA(Gln) -> AMP + diphosphate + Gln-tRNA(Gln)  (cytoplasm)
   Genes: GLN4
   Evidence: PMID 2991203

9. glutamyl-tRNA synthetase, EC 6.1.1.17
   ATP + L-glutamate + tRNA(Glu) -> AMP + diphosphate + Glu-tRNA(Glu)  (cytoplasm)
   Genes: GUS1

10. histidyl-tRNA synthetase, EC 6.1.1.21
   ATP + L-histidine + tRNA(His) -> AMP + diphosphate + His-tRNA(His)  (cytoplasm)
   Genes: HTS1
   Evidence: PMID 1459448

11. histidyl-tRNA synthetase, EC 6.1.1.21
   ATP + L-histidine + tRNA(His) -> AMP + diphosphate + His-tRNA(His)  (mitochondrion)
   Genes: HTS1
   Evidence: PMID 1459448

12. isoleucyl-tRNA synthetase, EC 6.1.1.5
   ATP + L-isoleucine + tRNA(Ile) -> AMP + diphosphate + Ile-tRNA(Ile)  (cytoplasm)
   Genes: ILS1
   Evidence: PMID 7619074

13. isoleucyl-tRNA synthetase, EC 6.1.1.5
   ATP + L-isoleucine + tRNA(Ile) -> AMP + diphosphate + Ile-tRNA(Ile)  (mitochondrion)
   Genes: ISM1
   Evidence: PMID 7607232

14. leucyl-tRNA synthetase, EC 6.1.1.4
   ATP + L-leucine + tRNA(Leu) -> AMP + diphosphate + Leu-tRNA(Leu)  (cytoplasm)
   Genes: CDC60
   Evidence: PMID 9742237

15. leucyl-tRNA synthetase, EC 6.1.1.4
   ATP + L-leucine + tRNA(Leu) -> AMP + diphosphate + Leu-tRNA(Leu)  (mitochondrion)
   Genes: NAM2
   Evidence: PMID 1990003

16. lysyl-tRNA synthetase, EC 6.1.1.6
   ATP + L-lysine + tRNA(Lys) -> AMP + diphosphate + Lys-tRNA(Lys)  (cytoplasm)
   Genes: KRS1
   Evidence: PMID 2903861

17. lysyl-tRNA synthetase, EC 6.1.1.6
   ATP + L-lysine + tRNA(Lys) -> AMP + diphosphate + Lys-tRNA(Lys)  (mitochondrion)
   Genes: MSK1
   Evidence: PMID 2016746

18. methionyl-tRNA synthetase, EC 6.1.1.10
   ATP + L-methionine + tRNA(Met) -> AMP + diphosphate + Met-tRNA(Met)  (cytoplasm)
   Genes: MES1
   Evidence: PMID 6304034

19. methionyl-tRNA synthetase, EC 6.1.1.10
   ATP + L-methionine + tRNA(Met) -> AMP + diphosphate + Met-tRNA(Met)  (mitochondrion)
   Genes: MSM1
   Evidence: PMID 2645139

20. methionyl-tRNA formyltransferase, EC 2.1.2.9
   10-formyl-THF + Met-tRNA(Met) -> fMet-tRNA(fMet) + H+ + THF  (mitochondrion)
   Genes: FMT1
   Note: alternative MetaNetX ID MNXR124973 (PR #220)

21. phenylalanyl-tRNA synthetase, EC 6.1.1.20
   ATP + L-phenylalanine + tRNA(Phe) -> AMP + diphosphate + Phe-tRNA(Phe)  (cytoplasm)
   Genes: FRS2 and FRS1
   Evidence: PMID 3049607

22. phenylalanyl-tRNA synthetase, EC 6.1.1.20
   ATP + L-phenylalanine + tRNA(Phe) -> AMP + diphosphate + Phe-tRNA(Phe)  (mitochondrion)
   Genes: MSF1
   Evidence: PMID 3029120

23. prolyl-tRNA synthetase, EC 6.1.1.15
   ATP + L-proline + tRNA(Pro) -> AMP + diphosphate + Pro-tRNA(Pro)  (cytoplasm)
   Genes: YHR020W
   Note: model.S(601,719) curated (PR #222)

24. seryl-tRNA synthetase, EC 6.1.1.11
   ATP + L-serine + tRNA(Ser) -> AMP + diphosphate + Ser-tRNA(Ser)  (cytoplasm)
   Genes: SES1 or DIA4
   Evidence: PMID 3031581

25. threonyl-tRNA synthetase, EC 6.1.1.3
   ATP + L-threonine + tRNA(Thr) -> AMP + diphosphate + Thr-tRNA(Thr)  (cytoplasm)
   Genes: THS1
   Evidence: PMID 2995918

26. threonyl-tRNA synthetase, EC 6.1.1.3
   ATP + L-threonine + tRNA(Thr) -> AMP + diphosphate + Thr-tRNA(Thr)  (mitochondrion)
   Genes: MST1
   Evidence: PMID 2999113

27. tryptophanyl-tRNA synthetase, EC 6.1.1.2
   ATP + L-tryptophan + tRNA(Trp) -> AMP + diphosphate + Trp-tRNA(Trp)  (cytoplasm)
   Genes: WRS1
   Evidence: PMID 9046085

28. tryptophanyl-tRNA synthetase, EC 6.1.1.2
   ATP + L-tryptophan + tRNA(Trp) -> AMP + diphosphate + Trp-tRNA(Trp)  (mitochondrion)
   Genes: MSW1
   Evidence: PMID 2999114

29. tyrosyl-tRNA synthetase, EC 6.1.1.1
   ATP + L-tyrosine + tRNA(Tyr) -> AMP + diphosphate + Tyr-tRNA(Tyr)  (mitochondrion)
   Genes: MSY1
   Evidence: PMID 3315228

30. valyl-tRNA synthetase, EC 6.1.1.9
   ATP + L-valine + tRNA(Val) -> AMP + diphosphate + Val-tRNA(Val)  (cytoplasm)
   Genes: VAS1
   Evidence: PMID 3294828

31. valyl-tRNA synthetase, EC 6.1.1.9
   ATP + L-valine + tRNA(Val) -> AMP + diphosphate + Val-tRNA(Val)  (mitochondrion)
   Genes: VAS1
   Evidence: PMID 3294828

32. Glutamyl-tRNA(Gln) amidotransferase subunit B, mitochondrial (Glu-AdT subunit B) (EC 6.3.5.-) (Cytochrome c oxidase assembly factor PET112)
   ATP + H2O + L-glutamyl-tRNA(Gln) + L-glutamine -> ADP + H+ + L-glutamate + phosphate + Gln-tRNA(Gln)  (mitochondrion)
   Genes: PET112
   Note: added after new annotation (PR #142) | model.S(606,3523) curated (PR #222)

33. glutamyl-tRNA synthetase, EC 6.1.1.17
   ATP + L-glutamate + tRNA(Glu) -> AMP + diphosphate + Glu-tRNA(Glu)  (mitochondrion)
   Genes: MSE1
   Evidence: PMID 7607232

34. L-proline:tRNA(Pro) ligase (AMP-forming), EC 6.1.1.15
   ATP + L-proline + tRNA(Pro) -> AMP + diphosphate + Pro-tRNA(Pro)  (mitochondrion)
   Genes: AIM10
   Note: added after new annotation (PR #142)

35. D-aminoacyl-tRNA deacylase (DTD) (EC 3.1.1.96) (D-tyrosyl-tRNA(Tyr) deacylase) (Gly-tRNA(Ala) deacylase) (EC 3.1.1.-)
   H2O + Glycyl-tRNA(Ala) <-> H+ + L-glycine + tRNA(Ala)  (cytoplasm)
   Genes: DTD1
   Note: added after new annotation (PR #142) | model.S(601,3584) curated (PR #222)

36. glycyl-tRNA synthetase, EC 6.1.1.14
   ATP + L-glycine + tRNA(Gly) -> AMP + diphosphate + Gly-tRNA(Gly)  (cytoplasm)
   Genes: GRS1 or GRS2
   Evidence: PMID 10874035

37. alanyl-tRNA synthetase, EC 6.1.1.7
   ATP + L-alanine + tRNA(Ala) -> Ala-tRNA(Ala) + AMP + diphosphate  (cytoplasm)
   Genes: ALA1
   Evidence: PMID 7761427

38. D-aminoacyl-tRNA deacylase (DTD) (EC 3.1.1.96) (D-tyrosyl-tRNA(Tyr) deacylase) (Gly-tRNA(Ala) deacylase) (EC 3.1.1.-)
   H2O + D-tyrosyl-tRNA(Tyr) <-> H+ + tRNA(Tyr) + D-tyrosine  (cytoplasm)
   Genes: DTD1
   Note: added after new annotation (PR #142)

39. tyrosyl-tRNA synthetase, EC 6.1.1.1
   ATP + L-tyrosine + tRNA(Tyr) -> AMP + diphosphate + Tyr-tRNA(Tyr)  (cytoplasm)
   Genes: TYS1
   Evidence: PMID 8509419

Subsystem: tRNA metabolism